iDT1294 (zoey-rw/soil_microbe_GEMs): Glyoxylate Metabolism
Organism: an organism or community that the file does not name
4 reactions and 9 genes.

1. Glycerate kinase, EC 2.7.1.31
   (R)-Glycerate + ATP → ADP + H+ + 3-Phospho-D-glycerate  (unknown)
   Genes: RPE_RS18620

2. Glycolate dehydrogenase (NAD), EC 1.1.1.26, 1.1.1.29, 1.1.1.79
   Glycolate + NAD+ → NADH + H+ + Glyoxylate  (unknown)
   Genes: RPE_RS10045 or (RPE_RS23455 and RPE_RS23435 and RPE_RS10045)

3. Glyoxalate carboligase, EC 4.1.1.47
   H+ + 2 Glyoxylate → CO2 + 2-Hydroxy-3-oxopropanoate  (unknown)
   Genes: RPE_RS10750 or (RPE_RS24890 and RPE_RS09045) or (RPE_RS10750 and RPE_RS10970)

4. Glycolate dehydrogenase (NADP), EC 1.1.1.79
   H+ + Glyoxylate + NADPH → Glycolate + NADP+  (unknown)
   Genes: RPE_RS01230

Genes: RPE_RS18620, RPE_RS10045, RPE_RS23455, RPE_RS23435, RPE_RS10750, RPE_RS24890, RPE_RS09045, RPE_RS10970, RPE_RS01230